AGORA 1.03 Fusobacterium nucleatum subsp. nucleatum ATCC 25586: Peptide metabolism
Organism: Fusobacterium nucleatum subsp. nucleatum ATCC 25586
18 reactions and 5 genes.

1. Hydrolysis of L-alanyl-L-aspartate (ALAASP1c)
   L-alanyl-L-aspartate + H2O ⇌ L-alanine + L-aspartate(1-)  (cytosol)
   Genes: ((g.191.peg.342)) or ((g.191.peg.1335)) or ((g.191.peg.1003 or g.191.peg.390 or g.191.peg.1224))

2. Hydrolysis of L-alanyl-L-glutamine (ALAGLN1c)
   L-alanyl-L-glutamine + H2O ⇌ L-alanine + L-glutamine  (cytosol)
   Genes: ((g.191.peg.342)) or ((g.191.peg.1335)) or ((g.191.peg.1224 or g.191.peg.390 or g.191.peg.1003))

3. Hydrolysis of L-alanyl-L-glutamate (ALAGLU1c)
   L-alanyl-L-glutamate + H2O ⇌ L-alanine + L-glutamate(1-)  (cytosol)
   Genes: ((g.191.peg.342)) or ((g.191.peg.1335)) or ((g.191.peg.390 or g.191.peg.1224 or g.191.peg.1003))

4. Hydrolysis of L-alanylglycine (ALAGLY1c)
   L-alanylglycine + H2O ⇌ L-alanine + Glycine  (cytosol)
   Genes: ((g.191.peg.342)) or ((g.191.peg.1335)) or ((g.191.peg.1003 or g.191.peg.1224 or g.191.peg.390))

5. Hydrolysis of L-alanyl-L-histidine (ALAHIS1c)
   L-alanyl-L-histidine + H2O ⇌ L-alanine + L-histidine  (cytosol)
   Genes: ((g.191.peg.342)) or ((g.191.peg.1335)) or ((g.191.peg.1003 or g.191.peg.1224 or g.191.peg.390))

6. Hydrolysis of L-alanyl-L-leucine (ALALEU1c)
   L-alanyl-L-leucine + H2O ⇌ L-alanine + L-leucine  (cytosol)
   Genes: ((g.191.peg.342)) or ((g.191.peg.1335)) or ((g.191.peg.1003 or g.191.peg.1224 or g.191.peg.390))

7. Hydrolysis of L-alanyl-L-threonine (ALATHR1c)
   L-alanyl-L-threonine + H2O ⇌ L-alanine + L-threonine  (cytosol)
   Genes: ((g.191.peg.342)) or ((g.191.peg.1335)) or ((g.191.peg.1224 or g.191.peg.390 or g.191.peg.1003))

8. Hydrolysis of L-methionyl-L-alanine (METALA1c)
   H2O + L-methionyl-L-alanine ⇌ L-alanine + L-methionine  (cytosol)
   Genes: ((g.191.peg.342)) or ((g.191.peg.1335)) or ((g.191.peg.1003 or g.191.peg.1224 or g.191.peg.390))

9. Hydrolysis of Glycyl-L-methionine (GLYMET1c)
   Glycyl-L-methionine + H2O ⇌ Glycine + L-methionine  (cytosol)
   Genes: ((g.191.peg.342)) or ((g.191.peg.1335)) or ((g.191.peg.1003 or g.191.peg.390 or g.191.peg.1224))

10. Hydrolysis of Glycyl-L-asparagine (GLYASN1c)
   Glycyl-L-asparagine + H2O ⇌ L-asparagine + Glycine  (cytosol)
   Genes: ((g.191.peg.342)) or ((g.191.peg.1335)) or ((g.191.peg.1003 or g.191.peg.390 or g.191.peg.1224))

11. Hydrolysis of Glycyl-L-aspartate (GLYASP1c)
   Glycyl-L-aspartate + H2O ⇌ L-aspartate(1-) + Glycine  (cytosol)
   Genes: ((g.191.peg.342)) or ((g.191.peg.1335)) or ((g.191.peg.1224 or g.191.peg.390 or g.191.peg.1003))

12. Hydrolysis of Glycyl-L-glutamine (GLYGLN1c)
   Glycyl-L-glutamine + H2O ⇌ L-glutamine + Glycine  (cytosol)
   Genes: ((g.191.peg.342)) or ((g.191.peg.1335)) or ((g.191.peg.1224 or g.191.peg.390 or g.191.peg.1003))

13. Hydrolysis of Glycyl-L-glutamate (GLYGLU1c)
   Glycyl-L-glutamate + H2O ⇌ L-glutamate(1-) + Glycine  (cytosol)
   Genes: ((g.191.peg.342)) or ((g.191.peg.1335)) or ((g.191.peg.390 or g.191.peg.1224 or g.191.peg.1003))

14. Hydrolysis of Glycylleucine (GLYLEUHYDROc), EC 3.4.11.2
   Glycylleucine + H2O ⇌ Glycine + L-leucine  (cytosol)
   Genes: ((g.191.peg.342)) or ((g.191.peg.1335)) or ((g.191.peg.1224 or g.191.peg.390 or g.191.peg.1003))

15. Hydrolysis of Glycylphenylalanine (GLYPHEHYc), EC 3.4.11.2, 3.4.13
   Glycylphenylalanine + H2O ⇌ Glycine + L-phenylalanine  (cytosol)
   Genes: ((g.191.peg.342)) or ((g.191.peg.1335)) or ((g.191.peg.1003 or g.191.peg.390 or g.191.peg.1224))

16. Hydrolysis of Prolylglycine (GLYPROPRO1c), EC 3.4.13.18
   Glycylproline + H2O ⇌ Glycine + L-proline  (cytosol)
   Genes: ((g.191.peg.342)) or ((g.191.peg.1335)) or ((g.191.peg.1003 or g.191.peg.390 or g.191.peg.1224))

17. Hydrolysis of Glycyl-L-tyrosine (GLYTYR1c)
   Glycyl-L-tyrosine + H2O ⇌ Glycine + L-tyrosine  (cytosol)
   Genes: ((g.191.peg.342)) or ((g.191.peg.1335)) or ((g.191.peg.1224 or g.191.peg.390 or g.191.peg.1003))

18. Gly-Cys aminopeptidase (AMPTASEGC)
   Gly-Cys + H2O → L-cysteine + Glycine  (cytosol)
   Genes: ((g.191.peg.342)) or ((g.191.peg.1335)) or ((g.191.peg.1224 or g.191.peg.390 or g.191.peg.1003))

Genes: g.191.peg.342, g.191.peg.1335, g.191.peg.1003, g.191.peg.390, g.191.peg.1224